A KEGG organism pathway
Organism: Staphylococcus aureus subsp. aureus ST228/16125 (MRSA) (Prokaryotes > Bacteria > Bacilli > Staphylococcus)
The steps and any description are KEGG's general ones. This genome's genes are matched to them by orthology.

[Genes]
- SAI5S5_1001780: Putative acyl-CoA synthetase FadE [K01897; EC 6.2.1.3]
- mvaK1 (SAI5S5_1004510): Mevalonate kinase [K00869; EC 2.7.1.36]
- icd (SAI5S5_1012310): Isocitrate dehydrogenase [NADP] [K00031; EC 1.1.1.42]
- katA (SAI5S5_1009560): Catalase [K03781; EC 1.11.1.6]
- sodM (SAI5S5_1000880): Superoxide dismutase [Mn/Fe] 2 [K04564; EC 1.15.1.1]
- sodA (SAI5S5_1011230): Superoxide dismutase [Mn/Fe] 1 [K04564; EC 1.15.1.1]

The pathway described above: Peroxisome - Staphylococcus aureus subsp. aureus ST228/16125 (MRSA)
KEGG pathway sauw04146
Class: Cellular Processes > Transport and catabolism
